One subsystem of 1871012.0 (lanl/friendlyNets), a genome-scale metabolic model of Mobilibacterium timonense: 6 reactions and 4 genes.
The model file names no subsystems; reactions are grouped by the subsystem or pathway that their identifiers have in BiGG, VMH, KEGG or MetaCyc, so a group may be only a fragment of its pathway.

1. (2S,3S)-3-hydroxy-2-methylbutanoyl-CoA:NAD+ oxidoreductase, EC 1.1.1.178, 1.1.1.35
   2-methyl-3-hydroxy-butyryl-CoA + NAD <-> 2-Methylacetoacetyl-CoA + NADH + H+  (cytosol)
   Genes: MBM6989965.1

2. L-Isoleucine:2-oxoglutarate aminotransferase, EC 2.6.1.42
   L-Isoleucine + 2-Oxoglutarate <-> 3MOP + L-Glutamate  (cytosol)
   Genes: MBM6990221.1 or MBM6990725.1

3. L-Valine:2-oxoglutarate aminotransferase, EC 2.6.1.42, 2.6.1.6
   2-Oxoglutarate + L-Valine <-> L-Glutamate + 3-Methyl-2-oxobutanoate  (cytosol)
   Genes: MBM6990221.1 or MBM6990725.1

4. L-Leucine:2-oxoglutarate aminotransferase, EC 2.6.1.42, 2.6.1.6, 2.6.1.67
   2-Oxoglutarate + L-Leucine <-> L-Glutamate + 4MOP  (cytosol)
   Genes: MBM6990221.1 or MBM6990725.1

5. L-leucine:NAD+ oxidoreductase(deaminating), EC 1.4.1.9
   H2O + NAD + L-Leucine <-> 4MOP + NADH + NH3 + H+  (cytosol)
   Genes: MBM6991401.1

6. L-Valine:NAD+ oxidoreductase(deaminating), EC 1.4.1.-, 1.4.1.23, 1.4.1.9
   L-Valine + H2O + NAD <-> NADH + NH3 + H+ + 3-Methyl-2-oxobutanoate  (cytosol)
   Genes: MBM6991401.1

Genes: MBM6989965.1, MBM6990221.1, MBM6990725.1, MBM6991401.1

Subsystem: Valine, leucine and isoleucine degradation